A KEGG organism pathway
Organism: Vibrio sp. D3 (Prokaryotes > Bacteria > other Gammaproteobacteria > Vibrio)
Projected from a reference pathway through KEGG orthologs, so not all of it need apply to this organism.
Only part of this genome's gene assignments is listed here.

Genes:
  sbcB (ACHFJ9_14385): exodeoxyribonuclease I [K01141; EC 3.1.11.1]
  ligA (ACHFJ9_12070): DNA ligase (NAD+) [K01972; EC 6.5.1.2]
  dnaE (ACHFJ9_18915): DNA polymerase III subunit alpha [K02337; EC 2.7.7.7]
  dnaN (ACHFJ9_08055): DNA polymerase III subunit beta [K02338; EC 2.7.7.7]
  ACHFJ9_01520: PolC-type DNA polymerase III [K02342; EC 2.7.7.7]
  dnaQ (ACHFJ9_18860): DNA polymerase III subunit epsilon [K02342; EC 2.7.7.7]
  dnaX (ACHFJ9_18300): DNA polymerase III subunit gamma/tau [K02343; EC 2.7.7.7]
  mutS (ACHFJ9_20200): DNA mismatch repair protein MutS [K03555]
  mutL (ACHFJ9_21730): DNA mismatch repair protein MutL [K03572]
  mutH (ACHFJ9_10510): DNA mismatch repair protein MutH [K03573]
  xseA (ACHFJ9_11000): exodeoxyribonuclease VII large subunit [K03601; EC 3.1.11.6]
  xseB (ACHFJ9_11460): exodeoxyribonuclease VII small subunit [K03602; EC 3.1.11.6]
  recJ (ACHFJ9_10475): single-stranded-DNA-specific exonuclease [K07462; EC 3.1.-.-]

Name of this pathway: Mismatch repair - Vibrio sp. D3
KEGG pathway vii03430
Class: Genetic Information Processing > Replication and repair

DNA mismatch repair (MMR) is a highly conserved biological pathway that plays a key role in maintaining genomic stability. MMR corrects DNA mismatches generated during DNA replication, thereby preventing mutations from becoming permanent in dividing cells. MMR also suppresses homologous recombination and was recently shown to play a role in DNA damage signaling. Defects in MMR are associated with genome-wide instability, predisposition to certain types of cancer including HNPCC, resistance to certain chemotherapeutic agents, and abnormalities in meiosis and sterility in mammalian systems. The Escherichia coli MMR pathway has been extensively studied and is well characterized. In E. coli, the mismatch-activated MutS-MutL-ATP complex licenses MutH to incise the nearest unmethylated GATC sequence. UvrD and an exonuclease generate a gap. This gap is filled by pol III and DNA ligase. The GATC sites are then methylated by Dam. Several human MMR proteins have been identified based on their homology to E. coli MMR proteins. These include human homologs of MutS and MutL. Although E. coli MutS and MutL proteins are homodimers, human MutS and MutL homologs are heterodimers. The role of hemimethylated dGATC sites as a signal for strand discrimination is not conserved from E. coli to human. Human MMR is presumed to be nick-directed in vivo, and is thought to discriminate daughter and template strands using a strand-specific nick.
